One subsystem of lane122s000605_bin.1.o (franciscozorrilla/soil_auxo), a genome-scale metabolic model of an organism or community that the file does not name: 4 reactions and 5 genes.
The model file names no subsystems; reactions are grouped by the subsystem or pathway that their identifiers have in BiGG, VMH, KEGG or MetaCyc, so a group may be only a fragment of its pathway.

1. Fatty acid biosynthesis (n-C14:1)
   Dodecanoyl-ACP (n-C12:0ACP) + 2 H+ + Malonyl-[acyl-carrier protein] + NADPH → Acyl carrier protein + CO2 + H2O + NADP+ + Cis-tetradec-7-enoyl-[acyl-carrier protein] (n-C14:1)  (cytosol)
   Genes: (k141_106992_flag_1_multi_8_3964_len_9880_6 and k141_322361_flag_1_multi_4_0000_len_5762_1) or (k141_139756_flag_1_multi_3_0000_len_1857_2 and k141_322361_flag_1_multi_4_0000_len_5762_1)

2. B-ketoacyl synthetase (octadecanoate), EC 2.3.1.41
   Acetyl-CoA + 23 H+ + 8 Malonyl CoA + 16 NADPH → 8 CO2 + 9 CoA + 7 H2O + 16 NADP+ + Octadecanoate (n-C18:0)  (cytosol)
   Genes: k141_161271_flag_1_multi_6_9064_len_8861_6 and k141_436364_flag_1_multi_7_0000_len_14795_19

3. B-ketoacyl synthetase (n-C18:1)
   Acetyl-CoA + 22 H+ + 8 Malonyl CoA + 15 NADPH → 8 CO2 + 9 CoA + 7 H2O + 15 NADP+ + Octadecenoate (n-C18:1)  (cytosol)
   Genes: k141_161271_flag_1_multi_6_9064_len_8861_6 and k141_436364_flag_1_multi_7_0000_len_14795_19

4. B-ketoacyl synthetase (n-C16:1)
   Acetyl-CoA + 19 H+ + 7 Malonyl CoA + 13 NADPH → 7 CO2 + 8 CoA + 6 H2O + Hexadecenoate (n-C16:1) + 13 NADP+  (cytosol)
   Genes: k141_161271_flag_1_multi_6_9064_len_8861_6 and k141_436364_flag_1_multi_7_0000_len_14795_19

Genes: k141_106992_flag_1_multi_8_3964_len_9880_6, k141_322361_flag_1_multi_4_0000_len_5762_1, k141_139756_flag_1_multi_3_0000_len_1857_2, k141_161271_flag_1_multi_6_9064_len_8861_6, k141_436364_flag_1_multi_7_0000_len_14795_19

Subsystem: Fatty acid synthesis